# Metabolic pathways - Danaus plexippus (monarch butterfly) (part 8 of 8)
KEGG pathway dpl01100
Organism: Danaus plexippus (monarch butterfly) (Eukaryotes > Animals > Insects > Lepidoptera)
Genes are placed on KEGG's reference pathway by orthology. The organism may not use every step.

## Further reactions
* Procollagen 5-hydroxy-L-lysine <=> 5-(D-Galactosyloxy)-L-lysine-procollagen. UDP-alpha-D-galactose + Procollagen 5-hydroxy-L-lysine <=> UDP + 5-(D-Galactosyloxy)-L-lysine-procollagen (R03380, EC 2.4.1.50). Catalysed by collagen beta-1,O-galactosyltransferase: KGM_207165.
* L-Hydroxylysine <=> 5-Phosphooxy-L-lysine. GTP + L-Hydroxylysine <=> GDP + 5-Phosphooxy-L-lysine (R03378, EC 2.7.1.81). Catalysed by hydroxylysine kinase: KGM_209314.
* 1-(1-Alkenyl)-sn-glycero-3-phosphoethanolamine <=> sn-Glycero-3-phosphoethanolamine. 1-(1-Alkenyl)-sn-glycero-3-phosphoethanolamine + H2O <=> Aldehyde + sn-Glycero-3-phosphoethanolamine (R03415, EC 3.3.2.2). Catalysed by alkenylglycerophosphocholine hydrolase: KGM_204626B.
* N6,N6,N6-Trimethyl-L-lysine <=> (3S)-3-Hydroxy-N6,N6,N6-trimethyl-L-lysine. N6,N6,N6-Trimethyl-L-lysine + 2-Oxoglutarate + Oxygen <=> (3S)-3-Hydroxy-N6,N6,N6-trimethyl-L-lysine + Succinate + CO2 (R03451, EC 1.14.11.8). Catalysed by trimethyllysine dioxygenase: KGM_205173.
* 1D-myo-Inositol 3,4,5,6-tetrakisphosphate <=> 1D-myo-Inositol 1,3,4,5,6-pentakisphosphate. ATP + 1D-myo-Inositol 3,4,5,6-tetrakisphosphate <=> ADP + 1D-myo-Inositol 1,3,4,5,6-pentakisphosphate (R03479, EC 2.7.1.134). Catalysed by inositol-1,3,4-trisphosphate 5/6-kinase / inositol-tetrakisphosphate 1-kinase: KGM_207895.
* Phylloquinone <=> Vitamin K1 epoxide. Phylloquinone + Oxidized dithiothreitol + H2O <=> Vitamin K1 epoxide + Dithiothreitol (R03511, EC 1.17.4.4). Catalysed by vitamin-K-epoxide reductase (warfarin-sensitive): KGM_206433.
* Vitamin K1 epoxide <=> Phylloquinol. Gla protein + Vitamin K1 epoxide + H2O <=> Gla protein precursor + Phylloquinol + CO2 + Oxygen (R05144, EC 4.1.1.90). Catalysed by vitamin K-dependent gamma-carboxylase: KGM_210061.
* 2-Hydroxyglutarate <=> 2-Oxoglutarate. 2-Hydroxyglutarate + FAD <=> 2-Oxoglutarate + FADH2 (R03534, EC 1.1.99.2). Catalysed by 2-hydroxyglutarate dehydrogenase: KGM_205781.
* Carbamate <=> Carbamoyl phosphate. ATP + Carbamate <=> ADP + Carbamoyl phosphate (R01395, EC 6.3.5.5). Catalysed by carbamoyl-phosphate synthase / aspartate carbamoyltransferase / dihydroorotase: KGM_205071B.
* Hydrogen selenide <=> Selenophosphoric acid. ATP + Hydrogen selenide + H2O <=> AMP + Selenophosphoric acid + Orthophosphate (R03595, EC 2.7.9.3). Catalysed by selenide, water dikinase: KGM_214352.
* Linoleate <=> Phosphatidylcholine. Phosphatidylcholine + H2O <=> 1-Acyl-sn-glycero-3-phosphocholine + Linoleate (R07064, EC 3.1.1.4). Catalysed by secretory phospholipase A2: KGM_204125, KGM_207005, KGM_213368, KGM_216044; phospholipase B1, membrane-associated: KGM_210216; calcium-independent phospholipase A2: KGM_201937.
* Glutaminyl-tRNA <=> L-Glutamine. ATP + L-Glutamine + tRNA(Gln) <=> AMP + Diphosphate + Glutaminyl-tRNA (R03652, EC 6.1.1.18). Catalysed by glutaminyl-tRNA synthetase: KGM_207451.
* L-Dopachrome <=> 5,6-Dihydroxyindole-2-carboxylate (R03673, EC 5.3.3.12). Catalysed by dopachrome tautomerase: KGM_215143A, KGM_215143B.
* 5,6-Dihydroxyindole <=> Indole-5,6-quinone. 2 5,6-Dihydroxyindole + Oxygen <=> 2 Indole-5,6-quinone + 2 H2O (R04884, EC 1.14.18.1). Catalysed by tyrosinase: KGM_201819.
* 2-Dehydro-3-deoxy-L-fuconate <=> L-Fuconate. L-Fuconate <=> 2-Dehydro-3-deoxy-L-fuconate + H2O (R03688, EC 4.2.1.68). Catalysed by L-fuconate dehydratase: KGM_215779.
* Aminoacetone <=> Methylglyoxal. Aminoacetone + H2O + Oxygen <=> Methylglyoxal + Ammonia + Hydrogen peroxide (R02529, EC 1.4.3.4). Catalysed by monoamine oxidase: KGM_206379.
* Tryparedoxin <=> Tryparedoxin disulfide. 2'-Deoxyribonucleoside diphosphate + Tryparedoxin disulfide + H2O <=> Ribonucleoside diphosphate + Tryparedoxin (R08363, EC 1.17.4.1). Catalysed by ribonucleoside-diphosphate reductase subunit M1: KGM_213673; ribonucleoside-diphosphate reductase subunit M2: KGM_202217.
* Protein lysine <=> Protein N6-methyl-L-lysine. Protein lysine + S-Adenosyl-L-methionine <=> Protein N6-methyl-L-lysine + S-Adenosyl-L-homocysteine (R03875, EC 2.1.1.354, 2.1.1.356, 2.1.1.357, 2.1.1.360, 2.1.1.361, 2.1.1.367). Catalysed by [histone H3]-lysine9 N-methyltransferase (ecotropic virus integration site 1 protein): KGM_200421; [histone H3]-lysine4 N-trimethyltransferase ASH1L: KGM_208029; [histone H3]-lysine4 N-trimethyltransferase MLL1: KGM_212487; [histone H3]-lysine4 N-trimethyltransferase MLL3: KGM_208927; [histone H3]-lysine4 N-trimethyltransferase MLL5: KGM_209930; [histone H3]-lysine4 N-trimethyltransferase SETD1: KGM_207038; [histone H3]-lysine4/36 N-trimethyltransferase SMYD: KGM_208817; [histone H3]-lysine79 N-trimethyltransferase: KGM_201750; [histone H4]-lysine20 N-methyltransferase SETD8: KGM_206896; [histone H3]-lysine27 N-trimethyltransferase EZH2: KGM_212341; [histone H3]-lysine36 N-dimethyltransferase SETMAR: KGM_204281.
* Protein N6-methyl-L-lysine <=> Protein N6,N6-dimethyl-L-lysine. S-Adenosyl-L-methionine + Protein N6-methyl-L-lysine <=> S-Adenosyl-L-homocysteine + Protein N6,N6-dimethyl-L-lysine (R04866, EC 2.1.1.354, 2.1.1.356, 2.1.1.357, 2.1.1.360, 2.1.1.362). Catalysed by [histone H3]-lysine4 N-trimethyltransferase ASH1L: KGM_208029; [histone H3]-lysine4 N-trimethyltransferase MLL1: KGM_212487; [histone H3]-lysine4 N-trimethyltransferase MLL3: KGM_208927; [histone H3]-lysine4 N-trimethyltransferase MLL5: KGM_209930; [histone H3]-lysine4 N-trimethyltransferase SETD1: KGM_207038; [histone H3]-lysine4/36 N-trimethyltransferase SMYD: KGM_208817; [histone H3]-lysine79 N-trimethyltransferase: KGM_201750; [histone H4]-N-methyl-L-lysine20 N-methyltransferase: KGM_211967; [histone H3]-lysine27 N-trimethyltransferase EZH2: KGM_212341; [histone H3]-lysine36 N-dimethyltransferase SETMAR: KGM_204281.
* Protein N6,N6-dimethyl-L-lysine <=> Protein N6,N6,N6-trimethyl-L-lysine. S-Adenosyl-L-methionine + Protein N6,N6-dimethyl-L-lysine <=> S-Adenosyl-L-homocysteine + Protein N6,N6,N6-trimethyl-L-lysine (R04867, EC 2.1.1.354, 2.1.1.356, 2.1.1.360). Catalysed by [histone H3]-lysine4 N-trimethyltransferase ASH1L: KGM_208029; [histone H3]-lysine4 N-trimethyltransferase MLL1: KGM_212487; [histone H3]-lysine4 N-trimethyltransferase MLL3: KGM_208927; [histone H3]-lysine4 N-trimethyltransferase MLL5: KGM_209930; [histone H3]-lysine4 N-trimethyltransferase SETD1: KGM_207038; [histone H3]-lysine4/36 N-trimethyltransferase SMYD: KGM_208817; [histone H3]-lysine79 N-trimethyltransferase: KGM_201750; [histone H3]-lysine27 N-trimethyltransferase EZH2: KGM_212341.
* Glutaminyl-tRNA <=> L-Glutamyl-tRNA(Gln). Glutaminyl-tRNA + L-Glutamate + Orthophosphate + ADP <=> L-Glutamyl-tRNA(Gln) + L-Glutamine + ATP + H2O (R03905, EC 6.3.5.7). Catalysed by aspartyl-tRNA(Asn)/glutamyl-tRNA(Gln) amidotransferase subunit A: KGM_201689; aspartyl-tRNA(Asn)/glutamyl-tRNA(Gln) amidotransferase subunit B: KGM_208409.
* 3-Hydroxyisovaleryl-CoA <=> 3-Methylcrotonyl-CoA. 3-Hydroxyisovaleryl-CoA <=> 3-Methylcrotonyl-CoA + H2O (R04137, EC 4.2.1.17). Catalysed by enoyl-CoA hydratase: KGM_200362; enoyl-CoA hydratase / long-chain 3-hydroxyacyl-CoA dehydrogenase: KGM_211087.
* 2-Acyl-1-alkyl-sn-glycero-3-phosphate <=> 1-Alkyl-2-acylglycerol. 2-Acyl-1-alkyl-sn-glycero-3-phosphate + H2O <=> 1-Alkyl-2-acylglycerol + Orthophosphate (R04162, EC 3.1.3.4). Catalysed by phospholipid phosphatase: KGM_200764, KGM_204644, KGM_204645, KGM_204646, KGM_214346, KGM_214348, KGM_214349.
* Globoside <=> alpha-D-Galactosyl-(1->4)-beta-D-galactosyl-(1->4)-beta-D-glucosyl-(1<->1)-ceramide. alpha-D-Galactosyl-(1->4)-beta-D-galactosyl-(1->4)-beta-D-glucosyl-(1<->1)-ceramide + N-Acetyl-D-galactosamine <=> Globoside + H2O (R04184, EC 3.2.1.52). Catalysed by hexosaminidase: KGM_202913, KGM_205116A, KGM_205116B, KGM_213576.
* (2S,3S)-3-Hydroxy-2-methylbutanoyl-CoA <=> 2-Methylacetoacetyl-CoA. (2S,3S)-3-Hydroxy-2-methylbutanoyl-CoA + NAD+ <=> 2-Methylacetoacetyl-CoA + NADH + H+ (R04203, EC 1.1.1.178, 1.1.1.35). Catalysed by 3-hydroxyacyl-CoA dehydrogenase: KGM_213171, KGM_213213; 3-hydroxyacyl-CoA dehydrogenase / 3-hydroxy-2-methylbutyryl-CoA dehydrogenase: KGM_206141, KGM_207362.
* (2S,3S)-3-Hydroxy-2-methylbutanoyl-CoA <=> 2-Methylbut-2-enoyl-CoA. (2S,3S)-3-Hydroxy-2-methylbutanoyl-CoA <=> 2-Methylbut-2-enoyl-CoA + H2O (R04204, EC 4.2.1.17). Catalysed by enoyl-CoA hydratase: KGM_200362; enoyl-CoA hydratase / long-chain 3-hydroxyacyl-CoA dehydrogenase: KGM_211087.
* 2-Methylbut-2-enoyl-CoA <=> (S)-2-Methylbutanoyl-CoA. (S)-2-Methylbutanoyl-CoA + Acceptor <=> 2-Methylbut-2-enoyl-CoA + Reduced acceptor (R03172, EC 1.3.8.1, 1.3.8.5, 1.3.8.7). Catalysed by butyryl-CoA dehydrogenase: KGM_212770; acyl-CoA dehydrogenase: KGM_206041; short-chain 2-methylacyl-CoA dehydrogenase: KGM_211032B.
* 2-Aminoethylphosphonate <=> CMP-2-aminoethylphosphonate. CTP + 2-Aminoethylphosphonate <=> Diphosphate + CMP-2-aminoethylphosphonate (R04247, EC 2.7.7.14). Catalysed by ethanolamine-phosphate cytidylyltransferase: KGM_213532.
* CMP-2-aminoethylphosphonate <=> Diacylglyceryl-2-aminoethylphosphonate. CMP-2-aminoethylphosphonate + 1,2-Diacyl-sn-glycerol <=> CMP + Diacylglyceryl-2-aminoethylphosphonate (R04920, EC 2.7.8.1). Catalysed by ethanolaminephosphotransferase: KGM_208554, KGM_209876, KGM_213427; choline/ethanolamine phosphotransferase: KGM_215958.
* O-1-Alk-1-enyl-2-acyl-sn-glycero-3-phosphoethanolamine <=> 1-Alkyl-2-acylglycerophosphoethanolamine. 1-Alkyl-2-acylglycerophosphoethanolamine + 2 Ferrocytochrome b5 + Oxygen + 2 H+ <=> O-1-Alk-1-enyl-2-acyl-sn-glycero-3-phosphoethanolamine + 2 Ferricytochrome b5 + 2 H2O (R04571, EC 1.14.19.77). Catalysed by plasmanylethanolamine desaturase: KGM_214200.
* O-1-Alk-1-enyl-2-acyl-sn-glycero-3-phosphoethanolamine <=> 1-Alkenyl-2-acylglycerol. O-1-Alk-1-enyl-2-acyl-sn-glycero-3-phosphoethanolamine + CMP <=> 1-Alkenyl-2-acylglycerol + CDP-ethanolamine (R07384, EC 2.7.8.1). Catalysed by ethanolaminephosphotransferase: KGM_208554, KGM_209876, KGM_213427; choline/ethanolamine phosphotransferase: KGM_215958.
* O-1-Alk-1-enyl-2-acyl-sn-glycero-3-phosphoethanolamine <=> 2-Acyl-1-(1-alkenyl)-sn-glycero-3-phosphate. O-1-Alk-1-enyl-2-acyl-sn-glycero-3-phosphoethanolamine + H2O <=> 2-Acyl-1-(1-alkenyl)-sn-glycero-3-phosphate + Ethanolamine (R07385, EC 3.1.4.4). Catalysed by phospholipase D3/4: KGM_205271.
* Phosphatidylinositol-3,4,5-trisphosphate <=> 1-Phosphatidyl-D-myo-inositol 4,5-bisphosphate. Phosphatidylinositol-3,4,5-trisphosphate + H2O <=> 1-Phosphatidyl-D-myo-inositol 4,5-bisphosphate + Orthophosphate (R04513, EC 3.1.3.67). Catalysed by phosphatidylinositol-3,4,5-trisphosphate 3-phosphatase and dual-specificity protein phosphatase PTEN: KGM_201001.
* Phosphatidylinositol-3,4,5-trisphosphate <=> 1-Phosphatidyl-D-myo-inositol 4,5-bisphosphate. ATP + 1-Phosphatidyl-D-myo-inositol 4,5-bisphosphate <=> ADP + Phosphatidylinositol-3,4,5-trisphosphate (R04545, EC 2.7.1.153). Catalysed by phosphatidylinositol-4,5-bisphosphate 3-kinase catalytic subunit alpha/beta/delta: KGM_200172.
* N-Acetyl-D-galactosaminyl-(N-acetylneuraminyl)-D-galactosyl-D-glucosylceramide <=> GM3. N-Acetyl-D-galactosaminyl-(N-acetylneuraminyl)-D-galactosyl-D-glucosylceramide + H2O <=> GM3 + N-Acetyl-D-galactosamine (R04586, EC 3.2.1.52). Catalysed by hexosaminidase: KGM_202913, KGM_205116A, KGM_205116B, KGM_213576.
* 5-Hydroxyindoleacetaldehyde <=> 5-Hydroxyindoleacetate. 5-Hydroxyindoleacetaldehyde + NAD+ + H2O <=> 5-Hydroxyindoleacetate + H+ + NADH (R04903, EC 1.2.1.3). Catalysed by aldehyde dehydrogenase (NAD+): KGM_201994A, KGM_201994B, KGM_208887, KGM_215931B; aldehyde dehydrogenase family 7 member A1: KGM_212105.
* 5-Hydroxykynurenamine <=> 4,6-Dihydroxyquinoline. 5-Hydroxykynurenamine + H2O + Oxygen <=> 4,6-Dihydroxyquinoline + Ammonia + Hydrogen peroxide + H2O (R04908, EC 1.4.3.4). Catalysed by monoamine oxidase: KGM_206379.
* 5-Hydroxykynurenamine <=> 5-Hydroxykynurenine. 5-Hydroxykynurenamine + CO2 <=> 5-Hydroxykynurenine (R04909, EC 4.1.1.28). Catalysed by aromatic-L-amino-acid/L-tryptophan decarboxylase: KGM_211076, KGM_211220.
* Se-Methyl-L-selenocysteine <=> Methaneselenol. Se-Methyl-L-selenocysteine + H2O <=> Pyruvate + Ammonia + Methaneselenol (R09366, EC 4.4.1.1, 4.4.1.13). Catalysed by kynurenine---oxoglutarate transaminase / cysteine-S-conjugate beta-lyase / glutamine---phenylpyruvate transaminase: KGM_208814; cystathionine gamma-lyase: KGM_215780.
* L-Selenocystathionine <=> Selenohomocysteine. L-Selenocystathionine + H2O <=> Selenohomocysteine + Ammonia + Pyruvate (R04941, EC 4.4.1.13). Catalysed by kynurenine---oxoglutarate transaminase / cysteine-S-conjugate beta-lyase / glutamine---phenylpyruvate transaminase: KGM_208814.
* L-Selenomethionine <=> Methaneselenol. L-Selenomethionine + H2O <=> Methaneselenol + Ammonia + 2-Oxobutanoate (R04770, EC 4.4.1.1). Catalysed by cystathionine gamma-lyase: KGM_215780.
* L-Selenomethionine <=> Selenomethionyl-tRNA(Met). ATP + L-Selenomethionine + tRNA(Met) <=> AMP + Diphosphate + Selenomethionyl-tRNA(Met) (R04773, EC 6.1.1.10). Catalysed by methionyl-tRNA synthetase: KGM_206264, KGM_210187.
* D-Urobilinogen <=> Bilirubin beta-diglucuronide. Bilirubin beta-diglucuronide + 2 H2O + 3 Reduced acceptor <=> D-Urobilinogen + 2 D-Glucuronate + 3 Acceptor (R04979, EC 3.2.1.31). Catalysed by beta-glucuronidase: KGM_207810B.
* GA2 <=> Lactosylceramide. GA2 + H2O <=> Lactosylceramide + N-Acetyl-D-galactosamine (R03492, EC 3.2.1.52). Catalysed by hexosaminidase: KGM_202913, KGM_205116A, KGM_205116B, KGM_213576.
* trans-3-Chloroacrylic acid <=> trans-3-Chloroallyl aldehyde. trans-3-Chloroallyl aldehyde + H2O <=> trans-3-Chloroacrylic acid + 2 H+ (R05237, EC 1.2.1.3). Catalysed by aldehyde dehydrogenase (NAD+): KGM_201994A, KGM_201994B, KGM_208887, KGM_215931B.
* trans-3-Chloroallyl aldehyde <=> trans-3-Chloro-2-propene-1-ol. trans-3-Chloro-2-propene-1-ol + NAD+ <=> trans-3-Chloroallyl aldehyde + NADH + H+ (R05233, EC 1.1.1.1). Catalysed by S-(hydroxymethyl)glutathione dehydrogenase / alcohol dehydrogenase: KGM_210365.
* cis-3-Chloroacrylic acid <=> cis-3-Chloroallyl aldehyde. cis-3-Chloroallyl aldehyde + H2O <=> cis-3-Chloroacrylic acid + 2 H+ (R05238, EC 1.2.1.3). Catalysed by aldehyde dehydrogenase (NAD+): KGM_201994A, KGM_201994B, KGM_208887, KGM_215931B.
* cis-3-Chloroallyl aldehyde <=> cis-3-Chloro-2-propene-1-ol. cis-3-Chloro-2-propene-1-ol + NAD+ <=> cis-3-Chloroallyl aldehyde + NADH + H+ (R05234, EC 1.1.1.1). Catalysed by S-(hydroxymethyl)glutathione dehydrogenase / alcohol dehydrogenase: KGM_210365.
* Chloroacetic acid <=> Chloroacetaldehyde. Chloroacetaldehyde + NAD+ + H2O <=> Chloroacetic acid + NADH + H+ (R05286, EC 1.2.1.3). Catalysed by aldehyde dehydrogenase (NAD+): KGM_201994A, KGM_201994B, KGM_208887, KGM_215931B.
* Reduced riboflavin <=> Riboflavin. Reduced riboflavin + NADP+ <=> Riboflavin + NADPH + H+ (R05707, EC 1.5.1.30). Catalysed by biliverdin reductase / flavin reductase: KGM_212873.
* 1-Phosphatidyl-1D-myo-inositol 3,5-bisphosphate <=> 1-Phosphatidyl-1D-myo-inositol 3-phosphate. ATP + 1-Phosphatidyl-1D-myo-inositol 3-phosphate <=> ADP + 1-Phosphatidyl-1D-myo-inositol 3,5-bisphosphate (R05802, EC 2.7.1.150). Catalysed by 1-phosphatidylinositol-3-phosphate 5-kinase: KGM_210385.
* Forssman antigen <=> Globoside. H2O + Forssman antigen <=> N-Acetyl-D-galactosamine + Globoside (R05966, EC 3.2.1.49). Catalysed by alpha-N-acetylgalactosaminidase: KGM_213240.
* L-Allothreonine <=> Glycine. L-Allothreonine <=> Glycine + Acetaldehyde (R06171, EC 4.1.2.48). Catalysed by threonine aldolase: KGM_215050.
* 15(S)-HPETE <=> (15S)-15-Hydroxy-5,8,11-cis-13-trans-eicosatetraenoate. 2 Glutathione + 15(S)-HPETE <=> Glutathione disulfide + (15S)-15-Hydroxy-5,8,11-cis-13-trans-eicosatetraenoate + H2O (R07035, EC 1.11.1.12). Catalysed by phospholipid-hydroperoxide glutathione peroxidase: KGM_202360, KGM_212277.
* D-Arabitol <=> D-Xylulose. D-Arabitol + NADP+ <=> D-Xylulose + NADPH + H+ (R07143, EC 1.1.1.287). Catalysed by D-arabinitol dehydrogenase (NADP+): KGM_208136.
* D-Arabitol <=> D-Ribulose. D-Arabitol + NADP+ <=> D-Ribulose + NADPH + H+ (R07144, EC 1.1.1.287). Catalysed by D-arabinitol dehydrogenase (NADP+): KGM_208136.
* 1-(1-Alkenyl)-sn-glycero-3-phosphoethanolamine <=> O-1-Alk-1-enyl-2-acyl-sn-glycero-3-phosphoethanolamine. O-1-Alk-1-enyl-2-acyl-sn-glycero-3-phosphoethanolamine + H2O <=> 1-(1-Alkenyl)-sn-glycero-3-phosphoethanolamine + Carboxylate (R07379, EC 3.1.1.4). Catalysed by secretory phospholipase A2: KGM_204125, KGM_207005, KGM_213368, KGM_216044; phospholipase B1, membrane-associated: KGM_210216; calcium-independent phospholipase A2: KGM_201937.
* 9-cis-Retinol <=> 9-cis-Retinal. 9-cis-Retinol + NADP+ <=> 9-cis-Retinal + NADPH + H+ (R08383, EC 1.1.1.-). Catalysed by dehydrogenase/reductase SDR family member 4: KGM_211640; retinol dehydrogenase 12: KGM_203541, KGM_205840, KGM_208720, KGM_208721, KGM_211390, KGM_213154, KGM_213156.
* Prostaglandin F2alpha <=> Prostaglandin H2. Thioredoxin + Prostaglandin H2 <=> Thioredoxin disulfide + Prostaglandin F2alpha (R09506, EC 1.11.1.20). Catalysed by prostamide/prostaglandin F2alpha synthase: KGM_201654.
* FADH2 <=> FAD. FAD + NADPH + H+ <=> FADH2 + NADP+ (R09520, EC 1.5.1.30). Catalysed by biliverdin reductase / flavin reductase: KGM_212873.
* Phosphatidylinositol-3,4,5-trisphosphate <=> 1-Phosphatidyl-1D-myo-inositol 3,4-bisphosphate. Phosphatidylinositol-3,4,5-trisphosphate + H2O <=> 1-Phosphatidyl-1D-myo-inositol 3,4-bisphosphate + Orthophosphate (R09827, EC 3.1.3.36). Catalysed by inositol polyphosphate 5-phosphatase INPP5B/F: KGM_201865; inositol polyphosphate 5-phosphatase INPP5E: KGM_203621; synaptojanin: KGM_208501.
* Leukotriene C4 <=> Leukotriene D4. Leukotriene C4 + H2O <=> Leukotriene D4 + L-Glutamate (R09875, EC 3.4.19.14). Catalysed by gamma-glutamyltranspeptidase / glutathione hydrolase / leukotriene-C4 hydrolase: KGM_206443, KGM_207739.
* 2,3-Epoxymenaquinone <=> Menaquinol. 2,3-Epoxymenaquinone + Gla protein + H2O <=> Menaquinol + Gla protein precursor + CO2 + Oxygen (R09991, EC 4.1.1.90). Catalysed by vitamin K-dependent gamma-carboxylase: KGM_210061.
* 2,3-Epoxymenaquinone <=> Menaquinone. 2,3-Epoxymenaquinone + Dithiothreitol <=> Menaquinone + Oxidized dithiothreitol + H2O (R09992, EC 1.17.4.4). Catalysed by vitamin-K-epoxide reductase (warfarin-sensitive): KGM_206433.
* Very-long-chain (3R)-3-hydroxyacyl-CoA <=> Very-long-chain 3-oxoacyl-CoA. Very-long-chain (3R)-3-hydroxyacyl-CoA + NADP+ <=> Very-long-chain 3-oxoacyl-CoA + NADPH + H+ (R10826, EC 1.1.1.330). Catalysed by 17beta-estradiol 17-dehydrogenase / very-long-chain 3-oxoacyl-CoA reductase: KGM_206943.
* Very-long-chain (3R)-3-hydroxyacyl-CoA <=> Very-long-chain trans-2,3-dehydroacyl-CoA. Very-long-chain (3R)-3-hydroxyacyl-CoA <=> Very-long-chain trans-2,3-dehydroacyl-CoA + H2O (R10827, EC 4.2.1.134). Catalysed by very-long-chain (3R)-3-hydroxyacyl-CoA dehydratase: KGM_205389, KGM_216086.
* 1-Phosphatidyl-1D-myo-inositol 3,5-bisphosphate <=> 1-Phosphatidyl-1D-myo-inositol 5-phosphate. 1-Phosphatidyl-1D-myo-inositol 3,5-bisphosphate + H2O <=> 1-Phosphatidyl-1D-myo-inositol 5-phosphate + Orthophosphate (R10928, EC 3.1.3.95). Catalysed by myotubularin-related protein 3/4: KGM_212740; myotubularin-related protein 6/7/8: KGM_216123.
* 1-Phosphatidyl-1D-myo-inositol 5-phosphate <=> 1-Phosphatidyl-D-myo-inositol 4,5-bisphosphate. ATP + 1-Phosphatidyl-1D-myo-inositol 5-phosphate <=> ADP + 1-Phosphatidyl-D-myo-inositol 4,5-bisphosphate (R05803, EC 2.7.1.149). Catalysed by 1-phosphatidylinositol-5-phosphate 4-kinase: KGM_201073.
* (S)-2-Aminobutanoate <=> 2-Oxobutanoate. (S)-2-Aminobutanoate + 2-Oxoglutarate <=> 2-Oxobutanoate + L-Glutamate (R10991, EC 2.6.1.42). Catalysed by branched-chain amino acid aminotransferase: KGM_211865.
* (S)-2-Aminobutanoate <=> 2-Oxobutanoate. L-Alanine + 2-Oxobutanoate <=> Pyruvate + (S)-2-Aminobutanoate (R10992, EC 2.6.1.44). Catalysed by alanine-glyoxylate transaminase / (R)-3-amino-2-methylpropionate-pyruvate transaminase: KGM_210383.
* (S)-2-Aminobutanoate <=> gamma-L-Glutamyl-L-2-aminobutyrate. ATP + L-Glutamate + (S)-2-Aminobutanoate <=> ADP + Orthophosphate + gamma-L-Glutamyl-L-2-aminobutyrate (R10993, EC 6.3.2.2). Catalysed by glutamate---cysteine ligase catalytic subunit: KGM_204308.
* gamma-L-Glutamyl-L-2-aminobutyrate <=> Ophthalmate. ATP + gamma-L-Glutamyl-L-2-aminobutyrate + Glycine <=> ADP + Orthophosphate + Ophthalmate (R10994, EC 6.3.2.3). Catalysed by glutathione synthase: KGM_215524.
* 1-Phosphatidyl-1D-myo-inositol 3,5-bisphosphate <=> 1-Phosphatidyl-1D-myo-inositol 3-phosphate. 1-Phosphatidyl-1D-myo-inositol 3,5-bisphosphate + H2O <=> 1-Phosphatidyl-1D-myo-inositol 3-phosphate + Orthophosphate (R12124, EC 3.1.3.-). Catalysed by phosphatidylinositol 3,5-bisphosphate 5-phosphatase: KGM_208539.
* Polyprenol <=> Dolichol. Dolichol + NADP+ <=> Polyprenol + NADPH + H+ (R12299, EC 1.3.1.94). Catalysed by 3-oxo-5-alpha-steroid 4-dehydrogenase 3 / polyprenol reductase: KGM_202637.
* Dolichol <=> Dolichyl phosphate. CTP + Dolichol <=> CDP + Dolichyl phosphate (R01018, EC 2.7.1.108). Catalysed by dolichol kinase: KGM_205409.
* Dolichal <=> ditrans,polycis-Polyprenal. Dolichal + NADP+ <=> ditrans,polycis-Polyprenal + NADPH + H+ (R13444, EC 1.3.1.94). Catalysed by 3-oxo-5-alpha-steroid 4-dehydrogenase 3 / polyprenol reductase: KGM_202637.
* C22972 <=> C22966 + Hexadecanoic acid. C22972 + H2O <=> C22966 + Hexadecanoic acid (R12687, EC 3.-.-.-). Catalysed by GPI inositol-deacylase: KGM_209247.
* C22966 <=> C22967. C22966 + H2O <=> C22967 + Unsaturated fatty acid (R13395, EC 3.1.1.-). Catalysed by post-GPI attachment to proteins factor 3: KGM_205932.
* Acyl-[acyl-carrier protein] + Malonyl-[acyl-carrier protein] <=> 3-Oxoacyl-[acyl-carrier protein] + CO2 + Acyl-carrier protein (R02768, EC 2.3.1.179). Catalysed by 3-oxoacyl-[acyl-carrier-protein] synthase II: KGM_212154.

## Other genes on the map
* KGM_203971: ubiquinol-cytochrome c reductase [K00411; EC 7.1.1.8]
* KGM_210917: ubiquinol-cytochrome c reductase [K00411; EC 7.1.1.8]
* CYTB (AGL76309): cytochrome b [K00412]
* KGM_212973: cytochrome c1 [K00413]
* KGM_204885: ubiquinol-cytochrome c reductase core protein II [K00415]
* KGM_205606: Cytochrome b-c1 complex subunit 2 [K00415]
* KGM_206902: ubiquinol-cytochrome c reductase complex protein [K00416]
* KGM_215645: ubiquinol-cytochrome c reductase complex 14kD subunit [K00417]
* KGM_211844: Ubiquinol cytochrome c reductase subunit QCR8 [K00418]
* KGM_211980: ubiquinol-cytochrome c reductase complex [K00418]
* KGM_211484: cytochrome b-c1 complex subunit 10 [K00420]
* KGM_200588: Acyl-CoA Delta [K00507; EC 1.14.19.1]
* KGM_204541: acyl-CoA delta-9 desaturase isoform [K00507; EC 1.14.19.1]
* KGM_204542: acyl-CoA delta-9 desaturase isoform [K00507; EC 1.14.19.1]
* KGM_205799: acyl-CoA-delta9-3A-desaturase [K00507; EC 1.14.19.1]
* KGM_208534: acyl-CoA desaturase HassNPVE [K00507; EC 1.14.19.1]
* KGM_208535B: delta-9 desaturase [K00507; EC 1.14.19.1]
* KGM_210986: Desaturase [K00507; EC 1.14.19.1]
* KGM_213661: desaturase [K00507; EC 1.14.19.1]
* KGM_213663: stearoyl-coa desaturase [K00507; EC 1.14.19.1]
* KGM_213664: putative fatty acid desaturase [K00507; EC 1.14.19.1]
* KGM_213705A: acyl-CoA desaturase HassGATD [K00507; EC 1.14.19.1]
* KGM_213705B: acyl-CoA desaturase HassGATD [K00507; EC 1.14.19.1]
* KGM_214503: desaturase [K00507; EC 1.14.19.1]
* KGM_205946: D-glucuronyl C5-epimerase [K01793; EC 5.1.3.17]
* ATP8 (AGL76301): ATP synthase F0 subunit 8 [K02125]
* ATP6 (AGL76302): ATP synthase F0 subunit 6 [K02126]
* KGM_215193: ATP synthase protein [K02127]
* KGM_208224: ATP synthase subunit C [K02128]
* KGM_200125: H+ transporting ATP synthase subunit E [K02129]
* KGM_215025: H+ transporting ATP synthase subunit E [K02129]
* KGM_200355: putative ATP synthase subunit F [K02130]
* KGM_212860: mitochondrial ATP synthase coupling factor [K02131]
* KGM_210435: ATP synthase [K02132]
* KGM_209009: H+ transporting ATP synthase beta subunit isoform 2 [K02133; EC 7.1.2.2]
* KGM_209016: H+ transporting ATP synthase beta subunit isoform 2 [K02133; EC 7.1.2.2]
* KGM_211996: putative ATP synthase subunit beta [K02133; EC 7.1.2.2]
* KGM_203018: ATP synthase subunit epsilon [K02135]
* KGM_215876: ATP synthase subunit epsilon [K02135]
* KGM_202999: H+ transporting ATP synthase gamma subunit [K02136]
* KGM_215154: H+ transporting ATP synthase gamma subunit [K02136]
* KGM_200377: ATP synthase subunit O [K02137]
* KGM_203156: H+ transporting ATP synthase O subunit [K02137]
* KGM_202286: H+ transporting ATP synthase subunit D [K02138]
* KGM_210372: H+ transporting ATP synthase subunit D [K02138]
* KGM_202218: H+ transporting ATP synthase subunit G [K02140]
* KGM_204507: ATP synthase subunit G [K02140]
* KGM_207382: hypothetical protein [K02144]
* KGM_203490: hypothetical protein [K02145; EC 7.1.2.2]
* KGM_211216: 40-kDa V-ATPase subunit [K02146]
* KGM_200799: hypothetical protein [K02147]
* KGM_215153: putative Vacuolar ATP synthase subunit C [K02148]
* KGM_205422: vacuolar ATP synthase subunit D [K02149]
* KGM_214027: V-type proton ATPase subunit D 1 like protein [K02149]
* KGM_204676: hypothetical protein [K02150]
* KGM_209786: vacuolar ATPase 14K subunit [K02151]
* KGM_201111: vacuolar ATP synthase subunit G [K02152]
* KGM_205226: vacuolar ATPase subunit M9.7 [K02153]
* KGM_203910: Vha100-2 isoform A [K02154]
* KGM_208959: Vha100-2 isoform A [K02154]
* KGM_209797: V-ATPase integral membrane subunit [K02154]
* KGM_210214: Vacuolar proton translocating ATPase subunit a isoform 1 [K02154]
* KGM_202679: V-type proton ATPase proteolipid subunit [K02155]
* COX1 (AGL76299): cytochrome c oxidase subunit I [K02256; EC 7.1.1.9]
* KGM_212373: cytochrome c oxidase assembly protein cox11 [K02258]
* KGM_209500: Cytochrome c oxidase copper chaperone [K02260]
* COX2 (AGL76300): cytochrome c oxidase subunit II [K02261]
* COX3 (AGL76303): cytochrome c oxidase subunit III [K02262]
* KGM_201113: cytochrome c oxidase polypeptide IV [K02263]
* KGM_201117: cytochrome c oxidase polypeptide IV [K02263]
* KGM_204999: cytochrome c oxidase subunit VB [K02265]
* KGM_216154: cytochrome c oxidase polypeptide Vb [K02265]
* KGM_204469: hypothetical protein [K02266]
* KGM_207824: mitochondrial cytochrome c oxidase subunit VIa [K02266]
* KGM_212340: cytochrome c oxidase subunit VIB [K02267]
* KGM_212377: hypothetical protein [K02267]
* KGM_216158: cytochrome c oxidase [K02268]
* KGM_208538: hypothetical protein [K02270]
* KGM_203286: hypothetical protein [K02272]
* KGM_209089: cytochrome c oxidase subunit VIIc [K02272]
* KGM_209090: cytochrome c oxidase subunit VIIc [K02272]
* KGM_204639: Glucosamine-6-phosphate isomerase [K02564; EC 3.5.99.6]
* KGM_215886: bifunctional heparan sulfate N-deacetylase/N-sulfotransferase like protein [K02577; EC 3.5.1.-, 2.8.2.8]
* KGM_211256: acetyl-coenzyme A transporter 1 like protein [K03372; EC 2.3.1.-]
* KGM_210123: vacuolar ATP synthase proteolipid subunit [K03661]
* KGM_205239: putative vacuolar ATP synthase subunit S1 [K03662]
* KGM_214382: putative NADH:ubiquinone dehydrogenase [K03937]
* KGM_214360: NADH dehydrogenase [K03938]
* KGM_214361: NADH dehydrogenase [K03938]
* KGM_214203: putative NADH dehydrogenase [K03939]
* KGM_202942: hypothetical protein [K03945]
* KGM_202407: NADH dehydrogenase [K03946]
* KGM_215665: NADH dehydrogenase 1 alpha subcomplex subunit 5 [K03949]
* KGM_201675: NADH dehydrogenase [K03950]
* KGM_201676: putative NADH dehydrogenase [K03950]
* KGM_206257: NADH dehydrogenase [K03951]
* KGM_206881: hypothetical protein [K03951]
* KGM_202261: NADH dehydrogenase [ubiquinone] 1 alpha subcomplex subunit 8 [K03952]
* KGM_206750: NADH dehydrogenase [ubiquinone] 1 alpha subcomplex subunit 8 [K03952]
* KGM_211948: hypothetical protein [K03953]
* KGM_215519A: NADH dehydrogenase [ubiquinone] 1 alpha subcomplex subunit 10 [K03954]
* KGM_215520A: NADH dehydrogenase [ubiquinone] 1 alpha subcomplex subunit 10 [K03954]
* KGM_200858: NADH dehydrogenase isoform 1 [K03955]
* KGM_202294: NADH-ubiquinone oxidoreductase subunit B14.7 [K03956]
* KGM_206013: NADH-ubiquinone oxidoreductase subunit B14.7 [K03956]
* KGM_208368: hypothetical protein [K03957]
* KGM_208972: putative mitochondrial NADH-ubiquinone oxidoreductase AGGG subunit [K03958]
* KGM_203536: putative NADH dehydrogenase [K03959]
* KGM_200646: hypothetical protein [K03960]
* KGM_209746: lethal [K03961]
* KGM_212574: lethal [K03961]
* KGM_215757: hypothetical protein [K03962]
* KGM_205766: hypothetical protein [K03963]
* KGM_213119: putative NADH-ubiquinone oxidoreductase ashi subunit [K03964]
* KGM_213120: putative NADH-ubiquinone oxidoreductase ashi subunit [K03964]
* KGM_203468: putative NADH:ubiquinone dehydrogenase [K03965]
* KGM_203469: putative NADH:ubiquinone dehydrogenase [K03965]
* KGM_213462: hypothetical protein [K03965]
* KGM_203597: NADH dehydrogenase [K03966]
* KGM_213678: NADH dehydrogenase [ubiquinone] 1 subunit C2 [K03968]
* KGM_202930: phosphatidylinositol glycan precursor [K05290]
* KGM_207098: GPI transamidase component PIG-S [K05291]
* KGM_201741: GPI transamidase component PIG-T like protein [K05292]
* KGM_216029: Cytochrome C [K08738]
* KGM_206077: putative mitochondrial NADH:ubiquinone oxidoreductase ESSS subunit [K11351]
* KGM_203983: NADH dehydrogenase [K11352]
* KGM_210203: hypothetical protein [K11352]
* KGM_205423: GRIM-19 protein [K11353]
* KGM_215139: cytochrome P450 CYP307A1 [K14939]
* KGM_200840: 6-phosphofructo-2-kinase/fructose-2,6-bisphosphatase 1 like protein [K19029; EC 2.7.1.105, 3.1.3.46]
* KGM_205057A: aromatic amino acid decarboxylase [K22329; EC 4.1.1.25]
* KGM_205057B: aromatic amino acid decarboxylase [K22329; EC 4.1.1.25]

## Modules complete in this genome
* Serine biosynthesis, glycerate-3P => serine (M00020)
* GABA (gamma-Aminobutyrate) shunt (M00027)
* C10-C20 isoprenoid biosynthesis, non-plant eukaryotes (M00367)
* Methionine degradation (M00035)
* Ubiquinone biosynthesis, eukaryotes, 4-hydroxybenzoate + polyprenyl-PP => ubiquinone (M00128)
* Pyrimidine degradation, uracil => beta-alanine, thymine => 3-aminoisobutanoate (M00046)
* De novo purine biosynthesis, PRPP + glutamine => IMP (M00048)
* Adenine ribonucleotide biosynthesis, IMP => ADP,ATP (M00049)
* Guanine ribonucleotide biosynthesis, IMP => GDP,GTP (M00050)
* Pyrimidine ribonucleotide biosynthesis, UMP => UDP/UTP,CDP/CTP (M00052)
* Inositol phosphate metabolism, PI=> PIP2 => Ins(1,4,5)P3 => Ins(1,3,4,5)P4 (M00130)
* Polyamine biosynthesis, arginine => ornithine => putrescine (M00134)
* Deoxyribonucleotide biosynthesis, ADP/GDP/CDP/UDP => dATP/dGTP/dCTP/dUTP (M00053)
* Leucine degradation, leucine => acetoacetate + acetyl-CoA (M00036)
* beta-Oxidation, acyl-CoA synthesis (M00086)
* GABA biosynthesis, eukaryotes, putrescine => GABA (M00135)
* C1-unit interconversion, eukaryotes (M00141)
* NADH:ubiquinone oxidoreductase, mitochondria (M00142)
* Glycosaminoglycan biosynthesis, linkage tetrasaccharide (M00057)
* Glycosaminoglycan biosynthesis, heparan sulfate backbone (M00059)
* Cysteine biosynthesis, homocysteine + serine => cysteine (M00338)
* Tyrosine degradation, tyrosine => homogentisate (M00044)
* NADH dehydrogenase (ubiquinone) Fe-S protein/flavoprotein complex, mitochondria (M00143)
* Succinate dehydrogenase (ubiquinone) (M00148)
* Citrate cycle, first carbon oxidation, oxaloacetate => 2-oxoglutarate (M00010)
* Glycolysis, core module involving three-carbon compounds (M00002)
* Gluconeogenesis, oxaloacetate => fructose-6P (M00003)
* Pentose phosphate pathway (Pentose phosphate cycle) (M00004)
* PRPP biosynthesis, ribose-5P => PRPP (M00005)
* Pentose phosphate pathway, oxidative phase, glucose-6P => ribulose-5P (M00006)
* Glycolysis (Embden-Meyerhof pathway), glucose => pyruvate (M00001)
* Fatty acid elongation in endoplasmic reticulum (M00415)
* Pentose phosphate pathway, non-oxidative phase, fructose-6P => ribose-5P (M00007)
* Malonate semialdehyde pathway, propanoyl-CoA => acetyl-CoA (M00013)
* Glucuronate pathway (uronate pathway) (M00014)
* Proline biosynthesis, glutamate => proline (M00015)
* Coenzyme A biosynthesis, pantothenate => CoA (M00120)
* C5 isoprenoid biosynthesis, mevalonate pathway (M00095)
* Sphingosine degradation (M00100)
* Purine degradation, xanthine => urea (M00546)
* Cytochrome bc1 complex respiratory unit (M00151)
* UDP-Glc biosynthesis, Glc => UDP-Glc (M00549)
* Glycine cleavage system (M00621)
* Galactose degradation, Leloir pathway, galactose => alpha-D-glucose-1P (M00632)
* UDP-Gal biosynthesis, Gal => UDP-Gal (M00554)
* N-glycosylation by oligosaccharyltransferase (M00072)
* N-glycan precursor trimming (M00073)
* V-type ATPase, eukaryotes (M00160)
* Fatty acid biosynthesis, elongation (M00083)
* Pyruvate oxidation, pyruvate => acetyl-CoA (M00307)
* Fatty acid elongation in mitochondria (M00085)
* beta-Oxidation (M00087)
* Triacylglycerol biosynthesis (M00089)
* Phosphatidylethanolamine (PE) biosynthesis, ethanolamine => PE (M00092)
* Tetrahydrobiopterin biosynthesis, GTP => BH4 (M00842)
* Arginine biosynthesis, ornithine => arginine (M00844)
* Lipoic acid biosynthesis, eukaryotes, octanoyl-ACP => dihydrolipoyl-H (M00882)
* Lipoic acid biosynthesis, animals and bacteria, octanoyl-ACP => dihydrolipoyl-H => dihydrolipoyl-E2 (M00883)
* UDP-GlcNAc biosynthesis, eukaryotes, Fru-6P => UDP-GlcNAc (M00892)
* Pyrimidine deoxyribonucleotide biosynthesis, UDP => dTTP (M00938)
* Proline degradation, proline => glutamate (M00970)
* Proline metabolism (M00972)
* Adenine ribonucleotide degradation, AMP => Urate (M00958)
* GDP-L-Fuc biosynthesis, GDP-Man => GDP-L-Fuc (M01016)
* GPI-anchor remodeling (M00983)
* Molting hormone biosynthesis, insects, 2,22,25-trideoxyecdysone => ecdysone => 20-hydroxyecdysone (M01013)
* GDP-Man biosynthesis, Man => GDP-Man (M01015)
* Juvenile hormone biosynthesis, insects, farnesyl-PP => juvenile hormone III (M01047)
* GDP-Man biosynthesis, Fru-6P => GDP-Man (M01000)
